Fatty acid oxidation in Lactobacillus amylovorus GRL 1112
Subsystem of AGORA2 Lactobacillus amylovorus GRL 1112, a genome-scale metabolic model of Lactobacillus amylovorus GRL 1112, version 2.01. It holds 8 reactions and 2 genes.
Reactions are grouped by the subsystem they have in other AGORA2 strains.

1. acetyl-CoA C-acyltransferase (butanoyl-CoA) (r) (ACACT2r), EC 2.3.1.16
   Acetyl-CoA + Butanoyl-CoA <=> 3-Oxohexanoyl-CoA + CoA  (cytoplasm)
   Genes: g.3001.peg.1812 or g.3001.peg.1812
   MetaNetX MNXR343

2. acetyl-CoA C-acyltransferase (hexanoyl-CoA) (r) (ACACT3r), EC 2.3.1.16
   Acetyl-CoA + Hexanoyl-CoA (n-C6:0CoA) <=> 3-Oxooctanoyl-CoA + CoA  (cytoplasm)
   Genes: g.3001.peg.1812
   MetaNetX MNXR344

3. acetyl-CoA C-acyltransferase (octanoyl-CoA) (r) (ACACT4r), EC 2.3.1.16
   Acetyl-CoA + Octanoyl-CoA (n-C8:0CoA) <=> 3-Oxodecanoyl-CoA + CoA  (cytoplasm)
   Genes: g.3001.peg.1812
   MetaNetX MNXR345

4. acetyl-CoA C-acyltransferase (decanoyl-CoA) (r) (ACACT5r), EC 2.3.1.16
   Acetyl-CoA + Decanoyl-CoA (n-C10:0CoA) <=> 3-Oxododecanoyl-CoA + CoA  (cytoplasm)
   Genes: g.3001.peg.1812
   MetaNetX MNXR346

5. acetyl-CoA C-acyltransferase (dodecanoyl-CoA) (r) (ACACT6r), EC 2.3.1.16
   Acetyl-CoA + Dodecanoyl-CoA (n-C12:0CoA) <=> 3-Oxotetradecanoyl-CoA + CoA  (cytoplasm)
   Genes: g.3001.peg.1812
   MetaNetX MNXR347

6. acetyl-CoA C-acyltransferase (tetradecanoyl-CoA) (r) (ACACT7r), EC 2.3.1.16
   Acetyl-CoA + Tetradecanoyl-CoA (n-C14:0CoA) <=> 3-oxopalmitoyl-CoA(4-) + CoA  (cytoplasm)
   Genes: g.3001.peg.1812
   MetaNetX MNXR348

7. Acetyl Coenzyme A Acp Transacylase (ACOATA), EC 2.3.1.38
   acyl carrier protein + Acetyl-CoA <=> Acetyl-ACP + CoA  (cytoplasm)
   MetaNetX MNXR35617

8. Malonyl Coenzyme A-Acp Transacylase (MCOATA), EC 2.3.1.85
   acyl carrier protein + Malonyl-CoA <=> CoA + Malonyl-[acyl-carrier protein]  (cytoplasm)
   Genes: g.3001.peg.54
   MetaNetX MNXR35619

Genes: g.3001.peg.1812, g.3001.peg.54